inosine-5'-phosphate biosynthesis I in an organism or community that the file does not name
Subsystem of Rectum.out.p_ctg.gfa.seq.fa.len.linear.fa.bin.1402 (ParkinsonLab/ChickenGIT_modeling), a genome-scale metabolic model of an organism or community that the file does not name. It holds 5 reactions and 3 genes.

1. N6-(1,2-dicarboxyethyl)AMP AMP-lyase (fumarate-forming), EC 4.3.2.2
   Adenylosuccinate <-> AMP + Fumarate  (cytosol)
   Genes: Rectum_out_p_ctg_gfa_seq_fa_len_linear_f_181934_183361

2. 1-(5'-Phosphoribosyl)-5-amino-4-(N-succinocarboxamide)-imidazole AMP-lyase, EC 4.3.2.2
   SAICAR <-> H+ + Fumarate + AICAR  (cytosol)
   Genes: Rectum_out_p_ctg_gfa_seq_fa_len_linear_f_181934_183361

3. 10-Formyltetrahydrofolate:5'-phosphoribosyl-5-amino-4-imidazolecarboxamide formyltransferase, EC 2.1.2.3
   10-Formyltetrahydrofolate + AICAR <-> Tetrahydrofolate + FAICAR  (cytosol)
   Genes: Rectum_out_p_ctg_gfa_seq_fa_len_linear_f_112223_110682

4. IMP 1,2-hydrolase (decyclizing), EC 3.5.4.10
   H2O + IMP <-> FAICAR  (cytosol)
   Genes: Rectum_out_p_ctg_gfa_seq_fa_len_linear_f_112223_110682

5. 1-(5-Phosphoribosyl)-5-amino-4-carboxyimidazole:L-aspartate ligase (ADP-forming), EC 6.3.2.6
   ATP + L-Aspartate + 5'-Phosphoribosyl-4-carboxy-5-aminoimidazole -> Phosphate + H+ + ADP + SAICAR  (cytosol)
   Genes: Rectum_out_p_ctg_gfa_seq_fa_len_linear_f_184354_183515

Genes: Rectum_out_p_ctg_gfa_seq_fa_len_linear_f_181934_183361, Rectum_out_p_ctg_gfa_seq_fa_len_linear_f_112223_110682, Rectum_out_p_ctg_gfa_seq_fa_len_linear_f_184354_183515